One subsystem of ecModel_batch (SysBioChalmers/EnzymeConstrained_humanModels), a genome-scale metabolic model of Homo sapiens: 284 reactions and 58 genes (part 1 of 2).

1. HMR_4346, EC 3.5.2.2
   5,6-Dihydrouracil + H2O => 3-ureidopropionate  (cytosol)
   Genes: DPYSL2

2. (arm)
   ATP + dUDP => pmet_HMR_4675  (mitochondria)
   Genes: NME1-NME2 or NME3 or NME4 or NME7 or NME6 or NME1 or NME2

3. (No1)
   1.0522e-06 prot_Q13232 [extracellular] + pmet_HMR_4675 [mitochondria] => ADP [mitochondria] + dUTP [mitochondria]
   Genes: NME3

4. (arm)
   dUTP + H2O => pmet_HMR_4643  (mitochondria)
   Genes: ITPA or DUT

5. (No1)
   4.2735e-07 prot_Q9BY32 [extracellular] + pmet_HMR_4643 [mitochondria] => dUMP [mitochondria] + PPi [mitochondria]
   Genes: ITPA

6. (No2)
   pmet_HMR_4643 [mitochondria] + 3.0292e-05 prot_P33316 [extracellular] => dUMP [mitochondria] + PPi [mitochondria]
   Genes: DUT

7. (arm)
   dUTP + H2O + oxidized thioredoxin => pmet_HMR_6621  (mitochondria)
   Genes: RRM2B or TXN or RRM1 or RRM2

8. (No1)
   0.00095785 prot_Q7LG56 [extracellular] + pmet_HMR_6621 [mitochondria] => thioredoxin [mitochondria] + UTP [mitochondria]
   Genes: RRM2B

9. (reversible) (arm)
   thioredoxin + UTP => pmet_HMR_6621_REV  (mitochondria)
   Genes: RRM2B or TXN or RRM1 or RRM2

10. (reversible) (No1)
   0.00095785 prot_Q7LG56 [extracellular] + pmet_HMR_6621_REV [mitochondria] => dUTP [mitochondria] + H2O [mitochondria] + oxidized thioredoxin [mitochondria]
   Genes: RRM2B

11. (reversible) (No2)
   0.00095785 prot_P10599 [extracellular] + pmet_HMR_6621_REV [mitochondria] => dUTP [mitochondria] + H2O [mitochondria] + oxidized thioredoxin [mitochondria]
   Genes: TXN

12. (reversible) (No3)
   0.00095785 prot_P23921 [extracellular] + pmet_HMR_6621_REV [mitochondria] => dUTP [mitochondria] + H2O [mitochondria] + oxidized thioredoxin [mitochondria]
   Genes: RRM1

13. (reversible) (No4)
   0.00095785 prot_P31350 [extracellular] + pmet_HMR_6621_REV [mitochondria] => dUTP [mitochondria] + H2O [mitochondria] + oxidized thioredoxin [mitochondria]
   Genes: RRM2

14. (No2)
   0.00095785 prot_P10599 [extracellular] + pmet_HMR_6621 [mitochondria] => thioredoxin [mitochondria] + UTP [mitochondria]
   Genes: TXN

15. (No3)
   0.00095785 prot_P23921 [extracellular] + pmet_HMR_6621 [mitochondria] => thioredoxin [mitochondria] + UTP [mitochondria]
   Genes: RRM1

16. (No4)
   0.00095785 prot_P31350 [extracellular] + pmet_HMR_6621 [mitochondria] => thioredoxin [mitochondria] + UTP [mitochondria]
   Genes: RRM2

17. (No2)
   1.0522e-06 prot_O00746 [extracellular] + pmet_HMR_4675 [mitochondria] => ADP [mitochondria] + dUTP [mitochondria]
   Genes: NME4

18. (No3)
   1.0522e-06 prot_Q9Y5B8 [extracellular] + pmet_HMR_4675 [mitochondria] => ADP [mitochondria] + dUTP [mitochondria]
   Genes: NME7

19. (No4)
   1.0522e-06 prot_O75414 [extracellular] + pmet_HMR_4675 [mitochondria] => ADP [mitochondria] + dUTP [mitochondria]
   Genes: NME6

20. (No5)
   1.0522e-06 prot_P15531 [extracellular] + pmet_HMR_4675 [mitochondria] => ADP [mitochondria] + dUTP [mitochondria]
   Genes: NME1

21. (No6)
   1.0522e-06 prot_P22392 [extracellular] + pmet_HMR_4675 [mitochondria] => ADP [mitochondria] + dUTP [mitochondria]
   Genes: NME2

22. (arm)
   H+ + NADPH + oxidized thioredoxin => pmet_HMR_3931  (cytosol)
   Genes: TXNRD2 or TXNRD3 or TXNRD1

23. (No1)
   pmet_HMR_3931 [cytosol] + 8.3417e-06 prot_Q9NNW7 [extracellular] => NADP+ [cytosol] + thioredoxin [cytosol]
   Genes: TXNRD2

24. (No2)
   pmet_HMR_3931 [cytosol] + 8.3417e-06 prot_Q86VQ6 [extracellular] => NADP+ [cytosol] + thioredoxin [cytosol]
   Genes: TXNRD3

25. (No3)
   pmet_HMR_3931 [cytosol] + 8.3417e-06 prot_Q16881 [extracellular] => NADP+ [cytosol] + thioredoxin [cytosol]
   Genes: TXNRD1

26. (No1)
   ADP [cytosol] + UDP [cytosol] + 1.4775e-06 prot_P30085 [extracellular] => ATP [cytosol] + UMP [cytosol]
   Genes: CMPK1

27. (No1)
   H2O [cytosol] + UMP [cytosol] + 9.6117e-07 prot_Q9H0P0 [extracellular] => Pi [cytosol] + uridine [cytosol]
   Genes: NT5C3A

28. (arm)
   ITP + uridine => pmet_HMR_3969  (cytosol)
   Genes: UCK1 or UCK2

29. (No1)
   8.6806e-05 prot_Q9HA47 [extracellular] + pmet_HMR_3969 [cytosol] => IDP [cytosol] + UMP [cytosol]
   Genes: UCK1

30. (reversible) (No1)
   ATP [cytosol] + UMP [cytosol] + 1.4775e-06 prot_P30085 [extracellular] => ADP [cytosol] + UDP [cytosol]
   Genes: CMPK1

31. (No2)
   8.6806e-05 prot_Q9BZX2 [extracellular] + pmet_HMR_3969 [cytosol] => IDP [cytosol] + UMP [cytosol]
   Genes: UCK2

32. (No1)
   Pi [cytosol] + uridine [cytosol] + 7.7375e-06 prot_Q16831 [extracellular] => ribose-1-phosphate [cytosol] + uracil [cytosol]
   Genes: UPP1

33. (reversible) (No1)
   ribose-1-phosphate [cytosol] + uracil [cytosol] + 6.5591e-05 prot_Q16831 [extracellular] => Pi [cytosol] + uridine [cytosol]
   Genes: UPP1

34. (arm)
   ATP + uridine => pmet_HMR_5299  (cytosol)
   Genes: UCK1 or UCK2 or UCKL1

35. (No1)
   8.6806e-05 prot_Q9HA47 [extracellular] + pmet_HMR_5299 [cytosol] => ADP [cytosol] + UMP [cytosol]
   Genes: UCK1

36. (No2)
   8.6806e-05 prot_Q9BZX2 [extracellular] + pmet_HMR_5299 [cytosol] => ADP [cytosol] + UMP [cytosol]
   Genes: UCK2

37. (No3)
   8.6806e-05 prot_Q9NWZ5 [extracellular] + pmet_HMR_5299 [cytosol] => ADP [cytosol] + UMP [cytosol]
   Genes: UCKL1

38. (arm)
   dUTP + uridine => pmet_HMR_5352  (cytosol)
   Genes: UCK1 or UCK2 or UCKL1

39. (No1)
   8.6806e-05 prot_Q9HA47 [extracellular] + pmet_HMR_5352 [cytosol] => dUDP [cytosol] + UMP [cytosol]
   Genes: UCK1

40. (reversible) (arm)
   ATP + dUDP => pmet_HMR_4673_REV  (cytosol)
   Genes: NME1-NME2 or NME3 or NME4 or NME7 or NME6 or NME1 or NME2

41. (reversible) (No1)
   1.0522e-06 prot_Q13232 [extracellular] + pmet_HMR_4673_REV [cytosol] => ADP [cytosol] + dUTP [cytosol]
   Genes: NME3

42. (arm)
   ADP + dUTP => pmet_HMR_4673  (cytosol)
   Genes: NME1-NME2 or NME3 or NME4 or NME7 or NME6 or NME1 or NME2

43. (No1)
   1.9841e-07 prot_Q13232 [extracellular] + pmet_HMR_4673 [cytosol] => ATP [cytosol] + dUDP [cytosol]
   Genes: NME3

44. (No2)
   1.9841e-07 prot_O00746 [extracellular] + pmet_HMR_4673 [cytosol] => ATP [cytosol] + dUDP [cytosol]
   Genes: NME4

45. (No3)
   1.9841e-07 prot_Q9Y5B8 [extracellular] + pmet_HMR_4673 [cytosol] => ATP [cytosol] + dUDP [cytosol]
   Genes: NME7

46. (No4)
   1.9841e-07 prot_O75414 [extracellular] + pmet_HMR_4673 [cytosol] => ATP [cytosol] + dUDP [cytosol]
   Genes: NME6

47. (No5)
   1.9841e-07 prot_P15531 [extracellular] + pmet_HMR_4673 [cytosol] => ATP [cytosol] + dUDP [cytosol]
   Genes: NME1

48. (No6)
   1.9841e-07 prot_P22392 [extracellular] + pmet_HMR_4673 [cytosol] => ATP [cytosol] + dUDP [cytosol]
   Genes: NME2

49. (arm)
   cytidine + dUTP => pmet_HMR_4676  (cytosol)
   Genes: UCK1 or UCK2 or UCKL1

50. (No1)
   8.6806e-05 prot_Q9HA47 [extracellular] + pmet_HMR_4676 [cytosol] => CMP [cytosol] + dUDP [cytosol]
   Genes: UCK1

51. (No2)
   8.6806e-05 prot_Q9BZX2 [extracellular] + pmet_HMR_4676 [cytosol] => CMP [cytosol] + dUDP [cytosol]
   Genes: UCK2

52. (No3)
   8.6806e-05 prot_Q9NWZ5 [extracellular] + pmet_HMR_4676 [cytosol] => CMP [cytosol] + dUDP [cytosol]
   Genes: UCKL1

53. (reversible) (No2)
   1.0522e-06 prot_O00746 [extracellular] + pmet_HMR_4673_REV [cytosol] => ADP [cytosol] + dUTP [cytosol]
   Genes: NME4

54. (reversible) (No3)
   1.0522e-06 prot_Q9Y5B8 [extracellular] + pmet_HMR_4673_REV [cytosol] => ADP [cytosol] + dUTP [cytosol]
   Genes: NME7

55. (reversible) (No4)
   1.0522e-06 prot_O75414 [extracellular] + pmet_HMR_4673_REV [cytosol] => ADP [cytosol] + dUTP [cytosol]
   Genes: NME6

56. (reversible) (No5)
   1.0522e-06 prot_P15531 [extracellular] + pmet_HMR_4673_REV [cytosol] => ADP [cytosol] + dUTP [cytosol]
   Genes: NME1

57. (reversible) (No6)
   1.0522e-06 prot_P22392 [extracellular] + pmet_HMR_4673_REV [cytosol] => ADP [cytosol] + dUTP [cytosol]
   Genes: NME2

58. (No2)
   8.6806e-05 prot_Q9BZX2 [extracellular] + pmet_HMR_5352 [cytosol] => dUDP [cytosol] + UMP [cytosol]
   Genes: UCK2

59. (No3)
   8.6806e-05 prot_Q9NWZ5 [extracellular] + pmet_HMR_5352 [cytosol] => dUDP [cytosol] + UMP [cytosol]
   Genes: UCKL1

60. HMR_4343, EC 2.4.2.9
   PRPP + uracil => PPi + UMP  (cytosol)
   Genes: UPRT

61. (No1)
   2 ATP [cytosol] + glutamine [cytosol] + H+ [cytosol] + H2O [cytosol] + HCO3- [cytosol] + 2.2222e-07 prot_P27708 [extracellular] => 2 ADP [cytosol] + carbamoyl-phosphate [cytosol] + glutamate [cytosol] + Pi [cytosol]
   Genes: CAD

62. (reversible) (No1)
   aspartate [cytosol] + carbamoyl-phosphate [cytosol] + 1.0443e-07 prot_P27708 [extracellular] => N-carbamoyl-L-aspartate [cytosol] + Pi [cytosol]
   Genes: CAD

63. (No1)
   N-carbamoyl-L-aspartate [cytosol] + Pi [cytosol] + 0.00011201 prot_P27708 [extracellular] => aspartate [cytosol] + carbamoyl-phosphate [cytosol]
   Genes: CAD

64. (reversible) (No1)
   N-carbamoyl-L-aspartate [cytosol] + 0.00011201 prot_P27708 [extracellular] => (S)-dihydroorotate [cytosol] + H2O [cytosol]
   Genes: CAD

65. (No1)
   (S)-dihydroorotate [cytosol] + H2O [cytosol] + 0.00014854 prot_P27708 [extracellular] => N-carbamoyl-L-aspartate [cytosol]
   Genes: CAD

66. (No1)
   (S)-dihydroorotate [cytosol] + ubiquinone [mitochondria] + 3.23e-06 prot_Q02127 [extracellular] => orotate [cytosol] + ubiquinol [mitochondria]
   Genes: DHODH

67. (reversible) (No1)
   orotate [cytosol] + PRPP [cytosol] + 2.572e-05 prot_P11172 [extracellular] => orotidine-5-phosphate [cytosol] + PPi [cytosol]
   Genes: UMPS

68. (No1)
   orotidine-5-phosphate [cytosol] + 3.4294e-05 prot_P11172 [extracellular] => CO2 [cytosol] + UMP [cytosol]
   Genes: UMPS

69. (No1)
   orotidine-5-phosphate [cytosol] + PPi [cytosol] + 3.4294e-05 prot_P11172 [extracellular] => orotate [cytosol] + PRPP [cytosol]
   Genes: UMPS

70. (reversible) (No1)
   orotate [cytosol] + ubiquinol [mitochondria] + 3.7037e-06 prot_Q02127 [extracellular] => (S)-dihydroorotate [cytosol] + ubiquinone [mitochondria]
   Genes: DHODH

71. (arm)
   H2O + UDP => pmet_HMR_4059  (endoplasmic reticulum)
   Genes: ENTPD2 or ENTPD1 or CANT1 or ENTPD5 or ENTPD4 or ENTPD6

72. (No1)
   3.4336e-06 prot_Q9Y5L3 [extracellular] + pmet_HMR_4059 [endoplasmic reticulum] => Pi [endoplasmic reticulum] + UMP [endoplasmic reticulum]
   Genes: ENTPD2

73. (No2)
   3.4336e-06 prot_P49961 [extracellular] + pmet_HMR_4059 [endoplasmic reticulum] => Pi [endoplasmic reticulum] + UMP [endoplasmic reticulum]
   Genes: ENTPD1

74. (No3)
   1.1671e-06 prot_Q8WVQ1 [extracellular] + pmet_HMR_4059 [endoplasmic reticulum] => Pi [endoplasmic reticulum] + UMP [endoplasmic reticulum]
   Genes: CANT1

75. (No4)
   7.2527e-08 prot_O75356 [extracellular] + pmet_HMR_4059 [endoplasmic reticulum] => Pi [endoplasmic reticulum] + UMP [endoplasmic reticulum]
   Genes: ENTPD5

76. (No5)
   1.1671e-06 prot_Q9Y227 [extracellular] + pmet_HMR_4059 [endoplasmic reticulum] => Pi [endoplasmic reticulum] + UMP [endoplasmic reticulum]
   Genes: ENTPD4

77. (No6)
   1.1671e-06 prot_O75354 [extracellular] + pmet_HMR_4059 [endoplasmic reticulum] => Pi [endoplasmic reticulum] + UMP [endoplasmic reticulum]
   Genes: ENTPD6

78. (arm)
   H2O + UDP => pmet_HMR_4060  (extracellular)
   Genes: ENTPD2 or ENTPD1 or CANT1 or ENTPD5 or ENTPD4 or ENTPD6

79. (No1)
   3.4336e-06 prot_Q9Y5L3 + pmet_HMR_4060 => Pi + UMP  (extracellular)
   Genes: ENTPD2

80. (No2)
   3.4336e-06 prot_P49961 + pmet_HMR_4060 => Pi + UMP  (extracellular)
   Genes: ENTPD1

81. (No3)
   1.1671e-06 prot_Q8WVQ1 + pmet_HMR_4060 => Pi + UMP  (extracellular)
   Genes: CANT1

82. (No4)
   7.2527e-08 prot_O75356 + pmet_HMR_4060 => Pi + UMP  (extracellular)
   Genes: ENTPD5

83. (No5)
   1.1671e-06 prot_Q9Y227 + pmet_HMR_4060 => Pi + UMP  (extracellular)
   Genes: ENTPD4

84. (No6)
   1.1671e-06 prot_O75354 + pmet_HMR_4060 => Pi + UMP  (extracellular)
   Genes: ENTPD6

85. (arm)
   H2O + UDP-glucose => pmet_HMR_4127  (cytosol)
   Genes: ENPP3 or NUDT14 or ENPP1

86. (No1)
   pmet_HMR_4127 [cytosol] + 9.8503e-07 prot_O14638 [extracellular] => glucose-1-phosphate [cytosol] + UMP [cytosol]
   Genes: ENPP3

87. (No2)
   pmet_HMR_4127 [cytosol] + 2.8637e-06 prot_O95848 [extracellular] => glucose-1-phosphate [cytosol] + UMP [cytosol]
   Genes: NUDT14

88. (No3)
   pmet_HMR_4127 [cytosol] + 9.8503e-07 prot_P22413 [extracellular] => glucose-1-phosphate [cytosol] + UMP [cytosol]
   Genes: ENPP1

89. (arm)
   CMP + H2O => pmet_HMR_4177  (cytosol)
   Genes: NT5C2 or NT5C3A or NT5C or NT5E or NT5C3B or RBAK

90. (No1)
   9.6117e-07 prot_P49902 [extracellular] + pmet_HMR_4177 [cytosol] => cytidine [cytosol] + Pi [cytosol]
   Genes: NT5C2

91. (arm)
   cytidine + GTP => pmet_HMR_4182  (cytosol)
   Genes: FAM20B or FN3KRP or NOL9 or FN3K or FGGY

92. (No1)
   pmet_HMR_4182 [cytosol] + 8.6806e-05 prot_O75063 [extracellular] => CMP [cytosol] + GDP [cytosol]
   Genes: FAM20B

93. (No2)
   pmet_HMR_4182 [cytosol] + 8.6806e-05 prot_Q9HA64 [extracellular] => CMP [cytosol] + GDP [cytosol]
   Genes: FN3KRP

94. (No3)
   pmet_HMR_4182 [cytosol] + 8.6806e-05 prot_Q5SY16 [extracellular] => CMP [cytosol] + GDP [cytosol]
   Genes: NOL9

95. (No4)
   pmet_HMR_4182 [cytosol] + 8.6806e-05 prot_Q9H479 [extracellular] => CMP [cytosol] + GDP [cytosol]
   Genes: FN3K

96. (No5)
   pmet_HMR_4182 [cytosol] + 8.6806e-05 prot_Q96C11 [extracellular] => CMP [cytosol] + GDP [cytosol]
   Genes: FGGY

97. (No1)
   cytidine [cytosol] + H2O [cytosol] + 5.787e-05 prot_P32320 [extracellular] => NH3 [cytosol] + uridine [cytosol]
   Genes: CDA

98. (No2)
   9.6117e-07 prot_Q9H0P0 [extracellular] + pmet_HMR_4177 [cytosol] => cytidine [cytosol] + Pi [cytosol]
   Genes: NT5C3A

99. (No3)
   2.8607e-07 prot_Q8TCD5 [extracellular] + pmet_HMR_4177 [cytosol] => cytidine [cytosol] + Pi [cytosol]
   Genes: NT5C

100. (No4)
   9.6117e-07 prot_P21589 [extracellular] + pmet_HMR_4177 [cytosol] => cytidine [cytosol] + Pi [cytosol]
   Genes: NT5E

101. (No5)
   9.6117e-07 prot_Q969T7 [extracellular] + pmet_HMR_4177 [cytosol] => cytidine [cytosol] + Pi [cytosol]
   Genes: NT5C3B

102. (No6)
   2.8607e-07 prot_Q9NYW8 [extracellular] + pmet_HMR_4177 [cytosol] => cytidine [cytosol] + Pi [cytosol]
   Genes: RBAK

103. (arm)
   CMP + H2O => pmet_HMR_4179  (extracellular)
   Genes: NT5C2 or NT5C3A or NT5C or NT5E or NT5C3B or RBAK

104. (No1)
   9.6117e-07 prot_P49902 + pmet_HMR_4179 => cytidine + Pi  (extracellular)
   Genes: NT5C2

105. (No2)
   9.6117e-07 prot_Q9H0P0 + pmet_HMR_4179 => cytidine + Pi  (extracellular)
   Genes: NT5C3A

106. (No3)
   2.8607e-07 prot_Q8TCD5 + pmet_HMR_4179 => cytidine + Pi  (extracellular)
   Genes: NT5C

107. (No4)
   9.6117e-07 prot_P21589 + pmet_HMR_4179 => cytidine + Pi  (extracellular)
   Genes: NT5E

108. (No5)
   9.6117e-07 prot_Q969T7 + pmet_HMR_4179 => cytidine + Pi  (extracellular)
   Genes: NT5C3B

109. (No6)
   2.8607e-07 prot_Q9NYW8 + pmet_HMR_4179 => cytidine + Pi  (extracellular)
   Genes: RBAK

110. (No1)
   CTP + H2O + 2.0949e-07 prot_P49961 => CDP + Pi  (extracellular)
   Genes: ENTPD1

111. (No1)
   CDP + H2O + 2.0949e-07 prot_P49961 => CMP + Pi  (extracellular)
   Genes: ENTPD1

112. (arm)
   thioredoxin + UTP => pmet_HMR_6622  (nucleus)
   Genes: RRM2B or TXN or RRM1 or RRM2

113. (No1)
   0.00095785 prot_Q7LG56 [extracellular] + pmet_HMR_6622 [nucleus] => dUTP [nucleus] + H2O [nucleus] + oxidized thioredoxin [nucleus]
   Genes: RRM2B

114. (No2)
   0.00095785 prot_P10599 [extracellular] + pmet_HMR_6622 [nucleus] => dUTP [nucleus] + H2O [nucleus] + oxidized thioredoxin [nucleus]
   Genes: TXN

115. (No3)
   0.00095785 prot_P23921 [extracellular] + pmet_HMR_6622 [nucleus] => dUTP [nucleus] + H2O [nucleus] + oxidized thioredoxin [nucleus]
   Genes: RRM1

116. (No4)
   0.00095785 prot_P31350 [extracellular] + pmet_HMR_6622 [nucleus] => dUTP [nucleus] + H2O [nucleus] + oxidized thioredoxin [nucleus]
   Genes: RRM2

117. (No1)
   deoxyuridine [mitochondria] + dGTP [mitochondria] + 5.2411e-05 prot_O00142 [extracellular] => dGDP [mitochondria] + dUMP [mitochondria]
   Genes: TK2

118. (reversible) (arm)
   ATP + UDP => pmet_HMR_4006_REV  (cytosol)
   Genes: NME1-NME2 or NME3 or NME4 or NME7 or NME6 or NME1 or NME2

119. (reversible) (No1)
   1.0522e-06 prot_Q13232 [extracellular] + pmet_HMR_4006_REV [cytosol] => ADP [cytosol] + UTP [cytosol]
   Genes: NME3

120. (arm)
   ADP + UTP => pmet_HMR_4006  (cytosol)
   Genes: NME1-NME2 or NME3 or NME4 or NME7 or NME6 or NME1 or NME2

121. (No1)
   1.9841e-07 prot_Q13232 [extracellular] + pmet_HMR_4006 [cytosol] => ATP [cytosol] + UDP [cytosol]
   Genes: NME3

122. (No2)
   1.9841e-07 prot_O00746 [extracellular] + pmet_HMR_4006 [cytosol] => ATP [cytosol] + UDP [cytosol]
   Genes: NME4

123. (No3)
   1.9841e-07 prot_Q9Y5B8 [extracellular] + pmet_HMR_4006 [cytosol] => ATP [cytosol] + UDP [cytosol]
   Genes: NME7

124. (No4)
   1.9841e-07 prot_O75414 [extracellular] + pmet_HMR_4006 [cytosol] => ATP [cytosol] + UDP [cytosol]
   Genes: NME6

125. (No5)
   1.9841e-07 prot_P15531 [extracellular] + pmet_HMR_4006 [cytosol] => ATP [cytosol] + UDP [cytosol]
   Genes: NME1

126. (No6)
   1.9841e-07 prot_P22392 [extracellular] + pmet_HMR_4006 [cytosol] => ATP [cytosol] + UDP [cytosol]
   Genes: NME2

127. (arm)
   ATP + NH3 + UTP => pmet_HMR_4032  (cytosol)
   Genes: CTPS2 or CTPS1

128. (No1)
   pmet_HMR_4032 [cytosol] + 1.9841e-05 prot_Q9NRF8 [extracellular] => ADP [cytosol] + CTP [cytosol] + Pi [cytosol]
   Genes: CTPS2

129. (arm)
   ADP + CTP => pmet_HMR_4028  (cytosol)
   Genes: NME1-NME2 or NME3 or NME4 or NME7 or NME6 or NME1 or NME2

130. (No1)
   1.213e-06 prot_Q13232 [extracellular] + pmet_HMR_4028 [cytosol] => ATP [cytosol] + CDP [cytosol]
   Genes: NME3

131. (reversible) (arm)
   ATP + CDP => pmet_HMR_4028_REV  (cytosol)
   Genes: NME1-NME2 or NME3 or NME4 or NME7 or NME6 or NME1 or NME2

132. (reversible) (No1)
   1.0522e-06 prot_Q13232 [extracellular] + pmet_HMR_4028_REV [cytosol] => ADP [cytosol] + CTP [cytosol]
   Genes: NME3

133. (reversible) (No2)
   1.0522e-06 prot_O00746 [extracellular] + pmet_HMR_4028_REV [cytosol] => ADP [cytosol] + CTP [cytosol]
   Genes: NME4

134. (reversible) (No3)
   1.0522e-06 prot_Q9Y5B8 [extracellular] + pmet_HMR_4028_REV [cytosol] => ADP [cytosol] + CTP [cytosol]
   Genes: NME7

135. (reversible) (No4)
   1.0522e-06 prot_O75414 [extracellular] + pmet_HMR_4028_REV [cytosol] => ADP [cytosol] + CTP [cytosol]
   Genes: NME6

136. (reversible) (No5)
   1.0522e-06 prot_P15531 [extracellular] + pmet_HMR_4028_REV [cytosol] => ADP [cytosol] + CTP [cytosol]
   Genes: NME1

137. (reversible) (No6)
   1.0522e-06 prot_P22392 [extracellular] + pmet_HMR_4028_REV [cytosol] => ADP [cytosol] + CTP [cytosol]
   Genes: NME2

138. (No2)
   1.213e-06 prot_O00746 [extracellular] + pmet_HMR_4028 [cytosol] => ATP [cytosol] + CDP [cytosol]
   Genes: NME4

139. (No3)
   1.213e-06 prot_Q9Y5B8 [extracellular] + pmet_HMR_4028 [cytosol] => ATP [cytosol] + CDP [cytosol]
   Genes: NME7

140. (No4)
   1.213e-06 prot_O75414 [extracellular] + pmet_HMR_4028 [cytosol] => ATP [cytosol] + CDP [cytosol]
   Genes: NME6

141. (No5)
   1.213e-06 prot_P15531 [extracellular] + pmet_HMR_4028 [cytosol] => ATP [cytosol] + CDP [cytosol]
   Genes: NME1

142. (No6)
   1.213e-06 prot_P22392 [extracellular] + pmet_HMR_4028 [cytosol] => ATP [cytosol] + CDP [cytosol]
   Genes: NME2

143. (No2)
   pmet_HMR_4032 [cytosol] + 1.9841e-05 prot_P17812 [extracellular] => ADP [cytosol] + CTP [cytosol] + Pi [cytosol]
   Genes: CTPS1

144. (arm)
   ATP + glutamine + H2O + UTP => pmet_HMR_4194  (cytosol)
   Genes: CTPS2 or CTPS1

145. (No1)
   1.9841e-05 prot_Q9NRF8 [extracellular] + pmet_HMR_4194 [cytosol] => ADP [cytosol] + CTP [cytosol] + glutamate [cytosol] + Pi [cytosol]
   Genes: CTPS2

Subsystem: Pyrimidine metabolism